Model Exported from COBRA Toolbox (emilpaulitz/PCM): Thiamine metabolism
Organism: an organism or community that the file does not name
21 reactions and 5 genes.

reaction | equation | compartment | EC | gene rule | PMID
FPAL_h: 2-Formamido-5-phospo-ribosyl acetamide cyclo-ligase | Adenosine 5-triphosphate + 5-phosphoribosyl-N-formyl glycineamidine + 2.3798 prot_G00713 => Adenosine 5-diphosphate + Orthophosphate + H+, proton + 5-Aminoimidazole ribonucleotide | chloroplast | 6.3.3.1 | ATKyr_1_3G50200 | -
R00615_REV: thiamin diphosphate phosphohydrolase (reversible) | Orthophosphate + H+, proton + Thiamin monophosphate + 0.446876 prot_standard => H2O, water + ThPP, Thiamine pyrophosphate | chloroplast | 3.6.1.15 | - | -
R00615: thiamin diphosphate phosphohydrolase | H2O, water + ThPP, Thiamine pyrophosphate + 0.446876 prot_standard => Orthophosphate + H+, proton + Thiamin monophosphate | chloroplast | 3.6.1.15 | - | -
R03223: 2-methyl-4-amino-5-hydroxymethylpyrimidine-diphosphate:4-methyl-5-(2-phosphoethyl)-thiazole 2-methyl-4-aminopyridine-5-methenyltransferase | H+, proton + 4-Methyl-5-(2-phosphooxyethyl)thiazole + 4-Amino-5-hydroxymethyl-2-methylpyrimidine diphosphate + 3.98039 prot_Q5M731 => Diphosphate, Pyrophosphate + Thiamin monophosphate | chloroplast | 2.5.1.3 | At1g22940 | -
R10712_REV: 2-methyl-4-amino-5-hydroxymethylpyrimidine-diphosphate:2-(2-carboxy-4-methylthiazol-5-yl)ethyl phosphate 2-methyl-4-aminopyrimidine-5-methenyltransferase (reversible) | Diphosphate, Pyrophosphate + H+, proton + Thiamin monophosphate + CO2, carbon dioxide + 3.98039 prot_Q5M731 => 4-Amino-5-hydroxymethyl-2-methylpyrimidine diphosphate + 2-(2-Carboxy-4-methylthiazol-5-yl)ethyl phosphate | chloroplast | 2.5.1.3 | At1g22940 | -
R10712: 2-methyl-4-amino-5-hydroxymethylpyrimidine-diphosphate:2-(2-carboxy-4-methylthiazol-5-yl)ethyl phosphate 2-methyl-4-aminopyrimidine-5-methenyltransferase | 4-Amino-5-hydroxymethyl-2-methylpyrimidine diphosphate + 2-(2-Carboxy-4-methylthiazol-5-yl)ethyl phosphate + 3.98039 prot_Q5M731 => Diphosphate, Pyrophosphate + H+, proton + Thiamin monophosphate + CO2, carbon dioxide | chloroplast | 2.5.1.3 | At1g22940 | -
R03471: ATP:4-amino-5-hydroxymethyl-2-methylpyrimidine 5-phosphotransferase | Adenosine 5-triphosphate + H+, proton + 4-Amino-5-hydroxymethyl-2-methylpyrimidine + 344.525 prot_Q5M731 => Adenosine 5-diphosphate + 4-Amino-2-methyl-5-(phosphooxymethyl)pyrimidine | chloroplast | 2.7.1.49 | At1g22940 | -
R03472_REV: 5-amino-1-(5-phospho-D-ribosyl)imidazole formate-lyase (decarboxylating, 4-amino-2-methyl-5-phosphomethylpyrimidine-forming) (reversible) | Formate + L-Methionine + H+, proton + CO + 4-Amino-2-methyl-5-(phosphooxymethyl)pyrimidine + 5'-Deoxyadenosine + 0.991049 prot_O82392 => 5-Aminoimidazole ribonucleotide + S-Adenosylmethionine | chloroplast | 4.1.99.17 | At2g29630 | -
R03472: 5-amino-1-(5-phospho-D-ribosyl)imidazole formate-lyase (decarboxylating, 4-amino-2-methyl-5-phosphomethylpyrimidine-forming) | 5-Aminoimidazole ribonucleotide + S-Adenosylmethionine + 1.45132 prot_O82392 => Formate + L-Methionine + H+, proton + CO + 4-Amino-2-methyl-5-(phosphooxymethyl)pyrimidine + 5'-Deoxyadenosine | chloroplast | 4.1.99.17 | At2g29630 | -
R10685: NAD+:glycine ADP-D-ribosyltransferase (dehydroalanine-producing) | Glycine + H+, proton + [Protein]-L-cysteine + NAD+ + 1.22095 prot_Q38814 => 3 H2O, water + Nicotinamide + ADP-5-ethyl-4-methylthiazole-2-carboxylate + [Protein]-dehydroalanine | chloroplast | 2.4.2.60 | At5g54770 | -
R02133: thiamin hydrolase | H2O, water + Thiamine + 0.446876 prot_standard => H+, proton + 4-Amino-5-hydroxymethyl-2-methylpyrimidine + 5-(2-Hydroxyethyl)-4-methylthiazole | chloroplast | 3.5.99.2 | - | -
R10711_REV: (reversible) | Adenosine 5-monophosphate + 2 H+, proton + 2-(2-Carboxy-4-methylthiazol-5-yl)ethyl phosphate + 0.730471 prot_Q38814 => H2O, water + ADP-5-ethyl-4-methylthiazole-2-carboxylate | chloroplast | - | At5g54770 | -
R02135: thiamin monophosphate phosphohydrolase | H2O, water + Thiamin monophosphate + 0.446876 prot_standard => Orthophosphate + Thiamine | chloroplast | 3.1.3.1, 3.1.3.100, 3.1.3.2 | - | -
R00619: ATP:thiamine diphosphotransferase | Adenosine 5-triphosphate + Thiamine + 0.446876 prot_standard => Adenosine 5-monophosphate + ThPP, Thiamine pyrophosphate + H+, proton | chloroplast | 2.7.6.2 | - | -
protCysRec_h: unknown reaction; added to make thiamine phostphate biosynthesis possible | H+, proton + [Protein]-dehydroalanine + Hydrosulfide + 0.446876 prot_standard => [Protein]-L-cysteine | chloroplast | - | - | -
R10711 | H2O, water + ADP-5-ethyl-4-methylthiazole-2-carboxylate + 1.21148 prot_Q38814 => Adenosine 5-monophosphate + 2 H+, proton + 2-(2-Carboxy-4-methylthiazol-5-yl)ethyl phosphate | chloroplast | - | At5g54770 | -
R04448: ATP:4-methyl-5-(2-hydroxyethyl)thiazole 2-phosphotransferase | Adenosine 5-triphosphate + 5-(2-Hydroxyethyl)-4-methylthiazole + 0.446876 prot_standard => Adenosine 5-diphosphate + H+, proton + 4-Methyl-5-(2-phosphooxyethyl)thiazole | chloroplast | 2.7.1.50 | - | -
R04509: ATP:4-amino-2-methyl-5-phosphomethylpyrimidine phosphotransferase | Adenosine 5-triphosphate + 4-Amino-2-methyl-5-(phosphooxymethyl)pyrimidine + 0.446876 prot_standard => Adenosine 5-diphosphate + 2 H+, proton + 4-Amino-5-hydroxymethyl-2-methylpyrimidine diphosphate | chloroplast | 2.7.4.7 | - | -
R00617: ATP:thiamin-phosphate phosphotransferase | Adenosine 5-triphosphate + Thiamin monophosphate + 0.446876 prot_standard => Adenosine 5-diphosphate + ThPP, Thiamine pyrophosphate | chloroplast | 2.7.4.16 | - | -
R07460: L-cysteine:[enzyme]-cysteine sulfurtransferase | Cysteine + [Enzyme]-cysteine + 0.779852 prot_G00151 => L-Alanine + [Enzyme]-S-sulfanylcysteine | chloroplast | 2.8.1.7 | ATKyr_1_1G17320 | -
R07460_REV: L-cysteine:[enzyme]-cysteine sulfurtransferase (reversible) | L-Alanine + [Enzyme]-S-sulfanylcysteine + 0.779852 prot_G00151 => Cysteine + [Enzyme]-cysteine | chloroplast | 2.8.1.7 | ATKyr_1_1G17320 | -

Genes: ATKyr_1_3G50200, At1g22940, At2g29630, ATKyr_1_1G17320, At5g54770